One subsystem of 39496.16 (emmamglass/ProbioticsAndWomensHealth), a genome-scale metabolic model of Eubacterium ventriosum: 7 reactions and 6 genes.
The model file names no subsystems; reactions are grouped by the subsystem or pathway that their identifiers have in BiGG, VMH, KEGG or MetaCyc, so a group may be only a fragment of its pathway.
The model names genes by KEGG entries, such as med:MELS_0437. These are probably homologs, not this organism's own genes.

- 4-Hydroxybutanoate + Acetyl-CoA <-> 4-Hydroxybutyryl-CoA + Acetate in the cytosol. RXN-8889 (EC 2.8.3.-), encoded by med:MELS_0437.
- Butanal + NADH + H+ <-> n-Butanol + NAD in the cytosol. rxn02527 (EC 1.1.1.-), encoded by erb:A4V01_15220.
- NADPH + H+ + Butanal <-> NADP + n-Butanol in the cytosol. ENZRXN-201-RXN (EC 1.1.1.-), encoded by erb:A4V01_15220.
- Butyryl-CoA + Phosphate <-> Butanoylphosphate + CoA in the cytosol. Butanoyl-Coa:Phosphate Butanoyltransferase (EC 2.3.1.19), encoded by ddf:DEFDS_1240 or bpb:bpr_I2324.
- Butyrate + ATP <-> ADP + Butanoylphosphate in the cytosol. Atp:Butanoate 1-Phosphotransferase (EC 2.7.2.7), encoded by coo:CCU_15910.
- (S,S)-2,3-Butanediol + NAD <-> NADH + H+ + ACTN in the cytosol. (S,S)-Butane-2,3-diol:NAD+ oxidoreductase (EC 1.1.1.76), encoded by bcep:APZ15_31370.
- ACTN + NAD <-> DTYL + NADH + H+ in the cytosol. Acetoin:NAD+ oxidoreductase (EC 1.1.1.-, 1.1.1.304, 1.1.1.5), encoded by bcep:APZ15_31370.

Subsystem: Butanoate metabolism